AGORA2 Yersinia pseudotuberculosis B 7194: Taurine and hypotaurine metabolism
Organism: Yersinia pseudotuberculosis B 7194
3 reactions and 6 genes.

1. 3-Sulfoalanine Carboxy-Lyase (LCYSTCBOXL), EC 4.1.1.15, 4.1.1.29
   L-cysteate(1-) + H+ -> CO2 + Taurine  (cytosol)
   Genes: EL213_RS13890 [WP_011191987.1] or speA [WP_002209969.1]
   Rhea 25224; KEGG R01682; MetaNetX MNXR101032

2. L-arginine:taurine amidinotransferase (TAUAT)
   L-arginine + Taurine <-> Ornithine + Taurocyamine  (cytosol)
   Genes: tal [WP_002209241.1] or QZ34_RS19055 or QZ34_RS16790

3. Hypotaurine:NAD+ Oxidoreductase (r0381)
   H2O + Hypotaurine + NAD+ <-> H+ + NADH + Taurine  (cytosol)
   Genes: WP_032466815.1
   MetaNetX MNXR105333